# Metabolic pathways - Acinetobacter baumannii AbH12O-A2 (part 6 of 8)
KEGG pathway abk01100
Organism: Acinetobacter baumannii AbH12O-A2 (Prokaryotes > Bacteria > other Gammaproteobacteria > Acinetobacter)
Projected from a reference pathway through KEGG orthologs, so not all of it need apply to this organism.

Further reactions
3-Oxopropanoate <=> Acetyl-CoA. 3-Oxopropanoate + CoA + NAD+ <=> Acetyl-CoA + CO2 + NADH + H+ (R00705, EC 1.2.1.18, 1.2.1.27). Catalysed by malonate-semialdehyde dehydrogenase (acetylating) / methylmalonate-semialdehyde dehydrogenase: LX00_00680, LX00_12050, LX00_17685.
3-Oxopropanoate <=> Acetyl-CoA. 3-Oxopropanoate + CoA + NADP+ <=> Acetyl-CoA + CO2 + NADPH + H+ (R00706, EC 1.2.1.18). Catalysed by malonate-semialdehyde dehydrogenase (acetylating) / methylmalonate-semialdehyde dehydrogenase: LX00_00680, LX00_12050, LX00_17685.
Reduced FMN <=> FMN. Reduced FMN + NAD+ <=> FMN + NADH + H+ (R05705, EC 1.5.1.36). Catalysed by flavin-dependent trigonelline monooxygenase, reductase component: LX00_06725; 4-hydroxyphenylacetate 3-hydroxylase, reductase component: LX00_09695, LX00_09960.
Acetoacetate <=> (R)-3-Hydroxybutanoate. (R)-3-Hydroxybutanoate + NAD+ <=> Acetoacetate + NADH + H+ (R01361, EC 1.1.1.30). Catalysed by 3-hydroxybutyrate dehydrogenase: LX00_08845.
1-Dephospho-KDO2-lipid A <=> 1-PEtN-KDO2-lipid A. Phosphatidylethanolamine + 1-Dephospho-KDO2-lipid A <=> Diacylglycerol + 1-PEtN-KDO2-lipid A (R12202, EC 2.7.8.43). Catalysed by lipid A ethanolaminephosphotransferase: LX00_14760.
GTP <=> (8S)-3',8-Cyclo-7,8-dihydroguanosine 5'-triphosphate. GTP + S-Adenosyl-L-methionine + Reduced acceptor <=> (8S)-3',8-Cyclo-7,8-dihydroguanosine 5'-triphosphate + 5'-Deoxyadenosine + L-Methionine + Acceptor (R09394, EC 4.1.99.22). Catalysed by GTP 3',8-cyclase: LX00_11000.
Precursor Z <=> Molybdopterin. Precursor Z + 2 Thiocarboxy-[sulfur-carrier protein] <=> Molybdopterin + 2 Sulfur-carrier protein (R09395, EC 2.8.1.12). Catalysed by molybdopterin synthase catalytic subunit: LX00_10990.
Adenylated molybdopterin <=> Molybdoenzyme molybdenum cofactor. Adenylated molybdopterin + Molybdate <=> Molybdoenzyme molybdenum cofactor + AMP + H2O (R09735, EC 2.10.1.1). Catalysed by molybdopterin molybdotransferase: LX00_10980.
Uracil <=> (Z)-3-Ureidoacrylate peracid. Uracil + Reduced FMN + Oxygen <=> (Z)-3-Ureidoacrylate peracid + FMN (R09936, EC 1.14.99.46). Catalysed by flavin reductase: LX00_03375.
Aminoacrylate <=> 3-Oxopropanoate. Aminoacrylate + H2O <=> 3-Oxopropanoate + Ammonia (R09983, EC 3.5.1.-). Catalysed by aminoacrylate hydrolase: LX00_09370.
L-Serine <=> Pyruvate. L-Serine <=> Pyruvate + Ammonia (R00220, EC 4.3.1.17, 4.3.1.19). Catalysed by L-serine dehydratase: LX00_06600; threonine dehydratase: LX00_10255, LX00_15260.
8-Amino-7-(carboxyamino)nonanoate <=> Dethiobiotin. 8-Amino-7-(carboxyamino)nonanoate + ATP <=> Dethiobiotin + ADP + Orthophosphate (R12934, EC 6.3.3.3). Catalysed by dethiobiotin synthetase: LX00_03770.
1D-myo-Inositol 3-phosphate <=> myo-Inositol. 1D-myo-Inositol 3-phosphate + H2O <=> myo-Inositol + Orthophosphate (R01187, EC 3.1.3.25). Catalysed by myo-inositol-1(or 4)-monophosphatase: LX00_16680.
(S)-Malate <=> Pyruvate + CO2. (S)-Malate + NADP+ <=> Pyruvate + CO2 + NADPH + H+ (R00216, EC 1.1.1.40). Catalysed by malate dehydrogenase (oxaloacetate-decarboxylating)(NADP+): LX00_12635.
Dihydrolipoylprotein <=> Lipoylprotein. Dihydrolipoylprotein + NAD+ <=> Lipoylprotein + NADH + H+ (R03815, EC 1.8.1.4). Catalysed by dihydrolipoyl dehydrogenase: LX00_08645, LX00_14515, LX00_16000.
D-Galactose <=> alpha-D-Galactose (R10619, EC 5.1.3.3). Catalysed by aldose 1-epimerase: LX00_04850.
sn-Glycerol 3-phosphate <=> 1-Acyl-sn-glycerol 3-phosphate. sn-Glycerol 3-phosphate + Acyl-CoA <=> 1-Acyl-sn-glycerol 3-phosphate + CoA (R00851, EC 2.3.1.15). Catalysed by glycerol-3-phosphate O-acyltransferase: LX00_16600.
1,2-Diacyl-sn-glycerol <=> Triacylglycerol. Triacylglycerol + CoA <=> 1,2-Diacyl-sn-glycerol + Acyl-CoA (R02251, EC 2.3.1.20). Catalysed by wax synthase / diacylglycerol O-acyltransferase: LX00_15180.
(S)-1-Pyrroline-5-carboxylate <=> L-Proline. L-Proline + NAD+ <=> (S)-1-Pyrroline-5-carboxylate + NADH + H+ (R01248, EC 1.5.1.2). Catalysed by pyrroline-5-carboxylate reductase: LX00_03010, LX00_05995.
UDP-N-acetyl-D-galactosamine <=> UDP-N-acetyl-D-galactosaminuronic acid. UDP-N-acetyl-D-galactosamine + 2 NAD+ + H2O <=> UDP-N-acetyl-D-galactosaminuronic acid + 2 NADH + 2 H+ (R06894, EC 1.1.1.-). Catalysed by UDP-N-acetyl-D-glucosamine/UDP-N-acetyl-D-galactosamine dehydrogenase: LX00_00460.
Prephenate <=> 3-(4-Hydroxyphenyl)pyruvate. Prephenate + NAD+ <=> 3-(4-Hydroxyphenyl)pyruvate + CO2 + NADH + H+ (R01728, EC 1.3.1.12). Catalysed by cyclohexadieny/prephenate dehydrogenase / 3-phosphoshikimate 1-carboxyvinyltransferase: LX00_12305.
L-Ornithine <=> D-Ornithine (R00672, EC 5.1.1.10). Catalysed by amino-acid racemase: LX00_11875.
L-Arogenate <=> L-Phenylalanine. L-Arogenate <=> L-Phenylalanine + H2O + CO2 (R00691, EC 4.2.1.51). Catalysed by chorismate mutase / prephenate dehydratase: LX00_12310.
D-Glucose 1-phosphate <=> D-Glucose 6-phosphate (R08639, EC 5.4.2.2). Catalysed by phosphomannomutase / phosphoglucomutase: LX00_04425.
UDP-N-acetyl-alpha-D-glucosamine <=> UDP-N-acetyl-D-mannosamine (R00420, EC 5.1.3.14). Catalysed by UDP-N-acetylglucosamine 2-epimerase (non-hydrolysing): LX00_13580.
Hexadecanoic acid <=> Palmitoyl-CoA. ATP + Hexadecanoic acid + CoA <=> AMP + Palmitoyl-CoA + Diphosphate (R01280, EC 6.2.1.3). Catalysed by long-chain-fatty-acid---CoA ligase: LX00_01140.
Ubiquinone + NADH + H+ => Ubiquinol + NAD+. Ubiquinone + NADH + H+ + 4 H+ <=> Ubiquinol + NAD+ + 4 H+ (R11945, EC 7.1.1.2). Catalysed by NADH-quinone oxidoreductase subunit A: LX00_03480; NADH-quinone oxidoreductase subunit B: LX00_03485; NADH-quinone oxidoreductase subunit E: LX00_03495; NADH-quinone oxidoreductase subunit F: LX00_03500; NADH-quinone oxidoreductase subunit G: LX00_03505; NADH-quinone oxidoreductase subunit H: LX00_03510; NADH-quinone oxidoreductase subunit I: LX00_03515; NADH-quinone oxidoreductase subunit J: LX00_03520; NADH-quinone oxidoreductase subunit K: LX00_03525; NADH-quinone oxidoreductase subunit L: LX00_03530; NADH-quinone oxidoreductase subunit M: LX00_03535; NADH-quinone oxidoreductase subunit N: LX00_03540; NADH-quinone oxidoreductase subunit C/D: LX00_03490.
D-Ribose 5-phosphate <=> 5-Phospho-alpha-D-ribose 1-diphosphate. ATP + D-Ribose 5-phosphate <=> AMP + 5-Phospho-alpha-D-ribose 1-diphosphate (R01049, EC 2.7.6.1). Catalysed by ribose-phosphate pyrophosphokinase: LX00_03870, LX00_09605.
2-Oxoadipate <=> Glutaryl-CoA. 2-Oxoadipate + CoA + NAD+ <=> Glutaryl-CoA + CO2 + NADH + H+ (R01933, EC 1.2.1.-). Catalysed by dihydrolipoyl dehydrogenase: LX00_08645, LX00_14515, LX00_16000; 2-oxoglutarate dehydrogenase E2 component (dihydrolipoamide succinyltransferase): LX00_14520.
3-Dehydroshikimate <=> 3,4-Dihydroxybenzoate. 3-Dehydroshikimate <=> 3,4-Dihydroxybenzoate + H2O (R01627, EC 4.2.1.118). Catalysed by 3-dehydroshikimate dehydratase: LX00_10085.
Cadaverine <=> N-Hydroxycadaverine. Cadaverine + FADH2 + Oxygen <=> N-Hydroxycadaverine + FAD + H2O (R13598, EC 1.14.13.-). Catalysed by putrescine/cadaverine/1,3-diaminopropane N-hydroxylase: LX00_08310, LX00_13130.
Malonyl-[acyl-carrier protein] + Hexadecanoyl-[acp] <=> 3-Oxostearoyl-[acp]. Hexadecanoyl-[acp] + Malonyl-[acyl-carrier protein] <=> 3-Oxostearoyl-[acp] + Acyl-carrier protein + CO2 (R07762, EC 2.3.1.41). Catalysed by 3-oxoacyl-[acyl-carrier-protein] synthase I: LX00_04310.
3-Oxostearoyl-[acp] <=> (3R)-3-Hydroxyoctadecanoyl-[acyl-carrier protein]. 3-Oxostearoyl-[acp] + NADPH + H+ <=> (3R)-3-Hydroxyoctadecanoyl-[acyl-carrier protein] + NADP+ (R07763, EC 1.1.1.100). Catalysed by 3-oxoacyl-[acyl-carrier protein] reductase: LX00_03815, LX00_07160, LX00_09970, fabG.
(3R)-3-Hydroxyoctadecanoyl-[acyl-carrier protein] <=> (2E)-Octadecenoyl-[acp]. (3R)-3-Hydroxyoctadecanoyl-[acyl-carrier protein] <=> (2E)-Octadecenoyl-[acp] + H2O (R07764, EC 2.3.1.-, 4.2.1.-). Catalysed by 3-hydroxyacyl-[acyl-carrier-protein] dehydratase: LX00_10825.
(2E)-Octadecenoyl-[acp] <=> Octadecanoyl-[acyl-carrier protein]. (2E)-Octadecenoyl-[acp] + NADH + H+ <=> Octadecanoyl-[acyl-carrier protein] + NAD+ (R07765, EC 1.3.1.9). Catalysed by enoyl-[acyl-carrier protein] reductase I: LX00_02660.
Retinol <=> Retinal. Retinol + NAD+ <=> Retinal + NADH + H+ (R02124, EC 1.1.1.1). Catalysed by alcohol dehydrogenase: LX00_11120, LX00_14600; S-(hydroxymethyl)glutathione dehydrogenase / alcohol dehydrogenase: LX00_09040.
CoA <=> Acyl-carrier protein. CoA + Apo-[acyl-carrier protein] <=> Adenosine 3',5'-bisphosphate + Acyl-carrier protein (R01625, EC 2.7.8.7, 2.7.8.-). Catalysed by enterobactin synthetase component D / holo-[acyl-carrier protein] synthase: LX00_13085; 4'-phosphopantetheinyl transferase: LX00_00765, LX00_02625.
Pantetheine 4'-phosphate <=> Dephospho-CoA. Dephospho-CoA + H2O <=> Pantetheine 4'-phosphate + AMP (R03036, EC 3.6.1.9). Catalysed by nucleoside triphosphate diphosphatase: LX00_02870.
Acetoacetyl-CoA <=> Acetoacetate. Succinyl-CoA + Acetoacetate <=> Succinate + Acetoacetyl-CoA (R00410, EC 2.8.3.5). Catalysed by 3-oxoacid CoA-transferase subunit A: LX00_08805; 3-oxoacid CoA-transferase subunit B: LX00_08800.
Acetoacetyl-CoA <=> (S)-3-Hydroxybutanoyl-CoA. (S)-3-Hydroxybutanoyl-CoA + NADP+ <=> Acetoacetyl-CoA + NADPH + H+ (R01976, EC 1.1.1.157). Catalysed by 3-hydroxybutyryl-CoA dehydrogenase: LX00_06645, LX00_06880.
(S)-3-Hydroxybutanoyl-CoA <=> (R)-3-Hydroxybutanoyl-CoA (R03276, EC 5.1.2.3). Catalysed by 3-hydroxyacyl-CoA dehydrogenase / enoyl-CoA hydratase / 3-hydroxybutyryl-CoA epimerase: LX00_15585; 3-hydroxyacyl-CoA dehydrogenase / enoyl-CoA hydratase / 3-hydroxybutyryl-CoA epimerase / enoyl-CoA isomerase: fadB.
(R)-3-Hydroxybutanoyl-CoA <=> Poly-beta-hydroxybutyrate. n (R)-3-Hydroxybutanoyl-CoA <=> Poly-beta-hydroxybutyrate + n CoA (R04254, EC 2.3.1.304). Catalysed by poly[(R)-3-hydroxyalkanoate] polymerase subunit PhaC: LX00_11990.
3-Oxopropanoate <=> beta-Alanine. L-Alanine + 3-Oxopropanoate <=> Pyruvate + beta-Alanine (R00907, EC 2.6.1.18). Catalysed by beta-alanine--pyruvate transaminase: LX00_12055.
3-Oxopropanoate <=> beta-Alanine. beta-Alanine + 2-Oxoglutarate <=> 3-Oxopropanoate + L-Glutamate (R00908, EC 2.6.1.19). Catalysed by 4-aminobutyrate aminotransferase: LX00_17750.
Propanoyl-CoA <=> Propanoyl phosphate. Propanoyl-CoA + Orthophosphate <=> Propanoyl phosphate + CoA (R00921, EC 2.3.1.8). Catalysed by phosphate acetyltransferase: LX00_02500.
Propanoyl-CoA <=> 2-Methylacetoacetyl-CoA. Propanoyl-CoA + Acetyl-CoA <=> CoA + 2-Methylacetoacetyl-CoA (R00927, EC 2.3.1.16). Catalysed by acetyl-CoA acyltransferase: fadA.
2,5-Dichloro-4-oxohex-2-enedioate <=> 2,5-Dichloro-carboxymethylenebut-2-en-4-olide. 2,5-Dichloro-carboxymethylenebut-2-en-4-olide + H2O <=> 2,5-Dichloro-4-oxohex-2-enedioate (R06835, EC 3.1.1.45). Catalysed by carboxymethylenebutenolidase: LX00_08860, LX00_09320.
Fumarate <=> L-Aspartate. L-Aspartate <=> Fumarate + Ammonia (R00490, EC 4.3.1.1). Catalysed by aspartate ammonia-lyase: aspA (LX00_08765).
L-Glutamate <=> L-Glutamine. L-Glutamine + H2O <=> L-Glutamate + Ammonia (R00256, EC 3.5.1.2, 3.5.1.38, 6.3.5.5). Catalysed by glutaminase: LX00_04835; carbamoyl-phosphate synthase large subunit: carB; carbamoyl-phosphate synthase small subunit: LX00_14435; glutamin-(asparagin-)ase: LX00_07445.
L-Glutamate <=> D-Glutamate (R00260, EC 5.1.1.3). Catalysed by glutamate racemase: LX00_01980, LX00_18340.
2-Oxoglutarate <=> L-Glutamate. 2 L-Glutamate + NADP+ <=> L-Glutamine + 2-Oxoglutarate + NADPH + H+ (R00114, EC 1.4.1.13). Catalysed by glutamate synthase (NADPH) large chain: gltB; glutamate synthase (NADPH) small chain: LX00_17095.
L-Glutamate <=> (S)-1-Pyrroline-5-carboxylate. (S)-1-Pyrroline-5-carboxylate + NAD+ + 2 H2O <=> L-Glutamate + NADH + H+ (R00707, EC 1.2.1.88). Catalysed by RHH-type transcriptional regulator, proline utilization regulon repressor / proline dehydrogenase / delta 1-pyrroline-5-carboxylate dehydrogenase: putA.
2-Oxoglutarate <=> L-Glutamate. L-Glutamate + NAD+ + H2O <=> 2-Oxoglutarate + Ammonia + NADH + H+ (R00243, EC 1.4.1.3). Catalysed by glutamate dehydrogenase (NAD(P)+): LX00_16835.
Glyoxylate <=> Glycolate. Glycolate + NADP+ <=> Glyoxylate + NADPH + H+ (R00465, EC 1.1.1.79). Catalysed by glyoxylate/hydroxypyruvate/2-ketogluconate reductase: LX00_12180.
(4R)-4-Hydroxy-2-oxoglutarate <=> L-erythro-4-Hydroxyglutamate. L-erythro-4-Hydroxyglutamate + 2-Oxoglutarate <=> (4R)-4-Hydroxy-2-oxoglutarate + L-Glutamate (R05052, EC 2.6.1.1). Catalysed by aspartate aminotransferase: LX00_13670.
L-erythro-4-Hydroxyglutamate <=> L-1-Pyrroline-3-hydroxy-5-carboxylate. L-1-Pyrroline-3-hydroxy-5-carboxylate + NAD+ + 2 H2O <=> L-erythro-4-Hydroxyglutamate + NADH + H+ (R04444, EC 1.2.1.88). Catalysed by RHH-type transcriptional regulator, proline utilization regulon repressor / proline dehydrogenase / delta 1-pyrroline-5-carboxylate dehydrogenase: putA.
L-erythro-4-Hydroxyglutamate <=> L-1-Pyrroline-3-hydroxy-5-carboxylate. L-1-Pyrroline-3-hydroxy-5-carboxylate + NADP+ + 2 H2O <=> L-erythro-4-Hydroxyglutamate + NADPH + H+ (R04445, EC 1.2.1.88). Catalysed by RHH-type transcriptional regulator, proline utilization regulon repressor / proline dehydrogenase / delta 1-pyrroline-5-carboxylate dehydrogenase: putA.
L-erythro-4-Hydroxyglutamate <=> L-4-Hydroxyglutamate semialdehyde. L-erythro-4-Hydroxyglutamate + NADH + H+ <=> L-4-Hydroxyglutamate semialdehyde + NAD+ + H2O (R05051, EC 1.2.1.88). Catalysed by RHH-type transcriptional regulator, proline utilization regulon repressor / proline dehydrogenase / delta 1-pyrroline-5-carboxylate dehydrogenase: putA.
Hydroxypyruvate <=> 2-Hydroxy-3-oxopropanoate (R01394, EC 5.3.1.22). Catalysed by hydroxypyruvate isomerase: LX00_02825.
Pyruvate <=> (S)-Lactate. (S)-Lactate + 2 Ferricytochrome c <=> Pyruvate + 2 Ferrocytochrome c + 2 H+ (R00196, EC 1.1.2.3). Catalysed by L-lactate dehydrogenase (cytochrome): lldD (LX00_00555).
Acetate <=> Acetyl adenylate. ATP + Acetate <=> Diphosphate + Acetyl adenylate (R00316, EC 6.2.1.1). Catalysed by acetyl-CoA synthetase: LX00_00690, LX00_11610, LX00_17890.
Acetyl adenylate <=> Acetyl-CoA. Acetyl adenylate + CoA <=> AMP + Acetyl-CoA (R00236, EC 6.2.1.1). Catalysed by acetyl-CoA synthetase: LX00_00690, LX00_11610, LX00_17890.
Acetaldehyde <=> Acetate. Acetaldehyde + NADP+ + H2O <=> Acetate + NADPH + H+ (R00711, EC 1.2.1.-). Catalysed by aldehyde dehydrogenase: LX00_11385.
Acetaldehyde <=> Phosphonoacetaldehyde. Phosphonoacetaldehyde + H2O <=> Acetaldehyde + Orthophosphate (R00747, EC 3.11.1.1). Catalysed by phosphonoacetaldehyde hydrolase: LX00_06815.
(R)-Lactate <=> Methylglyoxal. (R)-Lactate <=> Methylglyoxal + H2O (R09796, EC 4.2.1.130). Catalysed by D-lactate dehydratase / protein deglycase: LX00_15120.
Pyruvate <=> Acetyl-CoA. Pyruvate + CoA + NAD+ <=> Acetyl-CoA + CO2 + NADH + H+ (R00209, EC 1.2.1.104). Catalysed by pyruvate dehydrogenase E1 component: aceE (LX00_17985); dihydrolipoyl dehydrogenase: LX00_08645, LX00_14515, LX00_16000; pyruvate dehydrogenase E2 component (dihydrolipoyllysine-residue acetyltransferase): LX00_08640, LX00_17980.
Pyruvate <=> (R)-Lactate. (R)-Lactate + NAD+ <=> Pyruvate + NADH + H+ (R00704, EC 1.1.1.28). Catalysed by D-lactate dehydrogenase (quinone): LX00_00560.
Pyruvate <=> L-Cysteine. L-Cysteine + H2O <=> Hydrogen sulfide + Pyruvate + Ammonia (R00782, EC 4.4.1.13). Catalysed by cysteine-S-conjugate beta-lyase: LX00_16560.
L-Cystine <=> Thiocysteine. L-Cystine + H2O <=> Pyruvate + Ammonia + Thiocysteine (R02408, EC 4.4.1.13). Catalysed by cysteine-S-conjugate beta-lyase: LX00_16560.
L-Cysteate <=> 3-Sulfopyruvate. L-Cysteate + 2-Oxoglutarate <=> 3-Sulfopyruvate + L-Glutamate (R02433, EC 2.6.1.1). Catalysed by aspartate aminotransferase: LX00_13670.
D-Alanine <=> D-Alanyl-D-alanine. ATP + 2 D-Alanine <=> ADP + Orthophosphate + D-Alanyl-D-alanine (R01150, EC 6.3.2.4). Catalysed by D-alanine-D-alanine ligase: LX00_18020.
Pyruvate <=> Mercaptopyruvate. Mercaptopyruvate + Thioredoxin <=> Hydrogen sulfide + Pyruvate + Thioredoxin disulfide (R03105, EC 2.8.1.2). Catalysed by thiosulfate/3-mercaptopyruvate sulfurtransferase: LX00_18270.
L-Cysteine <=> D-Cysteine (R00903, EC 5.1.1.10). Catalysed by amino-acid racemase: LX00_11875.
3-Sulfinylpyruvate <=> 3-Sulfino-L-alanine. 3-Sulfino-L-alanine + 2-Oxoglutarate <=> 3-Sulfinylpyruvate + L-Glutamate (R02619, EC 2.6.1.1). Catalysed by aspartate aminotransferase: LX00_13670.
3-Sulfino-L-alanine <=> Sulfur dioxide. 3-Sulfino-L-alanine <=> L-Alanine + Sulfur dioxide (R00863, EC 4.1.1.12). Catalysed by aspartate 4-decarboxylase: LX00_11905.
L-Cysteine + [Enzyme]-cysteine <=> [Enzyme]-S-sulfanylcysteine. [Enzyme]-cysteine + L-Cysteine <=> [Enzyme]-S-sulfanylcysteine + L-Alanine (R07460, EC 2.8.1.7). Catalysed by cysteine desulfurase: LX00_08240.
Pyruvate <=> (R)-Lactate. (R)-Lactate + Quinone <=> Pyruvate + Hydroquinone (R11591, EC 1.1.5.12). Catalysed by D-lactate dehydrogenase (quinone): LX00_00560.
Mercaptopyruvate <=> L-Cysteine. L-Cysteine + 2-Oxoglutarate <=> Mercaptopyruvate + Glutamate (R00896, EC 2.6.1.1). Catalysed by aspartate aminotransferase: LX00_13670.
Oxaloacetate <=> L-Aspartate. L-Aspartate + H2O + Oxygen <=> Oxaloacetate + Ammonia + Hydrogen peroxide (R00357, EC 1.4.3.16). Catalysed by L-aspartate oxidase: LX00_13755.
2-Oxoglutarate <=> Succinyl-CoA. 2-Oxoglutarate + CoA + NAD+ <=> Succinyl-CoA + CO2 + NADH + H+ (R08549, EC 1.2.1.105). Catalysed by 2-oxoglutarate dehydrogenase E1 component: LX00_14525; dihydrolipoyl dehydrogenase: LX00_08645, LX00_14515, LX00_16000; 2-oxoglutarate dehydrogenase E2 component (dihydrolipoamide succinyltransferase): LX00_14520.
D-Glutamate <=> D-Glutamine. D-Glutamine + H2O <=> D-Glutamate + Ammonia (R01579, EC 3.5.1.2, 3.5.1.38). Catalysed by glutaminase: LX00_04835; glutamin-(asparagin-)ase: LX00_07445.
L-Glutamine <=> D-Glutamine (R00579, EC 5.1.1.10). Catalysed by amino-acid racemase: LX00_11875.
Long-chain acyl-[acyl-carrier protein] <=> 5'-Methylthioadenosine. Acyl-[acyl-carrier protein] + S-Adenosyl-L-methionine <=> Acyl-carrier protein + 5'-Methylthioadenosine + N-Acyl-L-homoserine lactone (R08940, EC 2.3.1.184). Catalysed by acyl homoserine lactone synthase: LX00_00715.
Succinate semialdehyde <=> 2,4-Dihydroxyhept-2-enedioate. Succinate semialdehyde + Pyruvate <=> 2,4-Dihydroxyhept-2-enedioate (R01647, EC 4.1.2.52). Catalysed by 4-hydroxy-2-oxoheptanedioate aldolase: LX00_09720.
2-Methylpropanoyl-CoA <=> 2-Methylprop-2-enoyl-CoA. 2-Methylpropanoyl-CoA + Acceptor <=> 2-Methylprop-2-enoyl-CoA + Reduced acceptor (R02661, EC 1.3.8.1, 1.3.8.7). Catalysed by butyryl-CoA dehydrogenase: LX00_00695; acyl-CoA dehydrogenase: LX00_08280, LX00_09850, LX00_10040, LX00_16160.
2-Methylprop-2-enoyl-CoA <=> (S)-3-Hydroxyisobutyryl-CoA. 2-Methylprop-2-enoyl-CoA + H2O <=> (S)-3-Hydroxyisobutyryl-CoA (R04224, EC 4.2.1.17). Catalysed by enoyl-CoA hydratase: LX00_00700, LX00_06635, LX00_06890; 3-hydroxyacyl-CoA dehydrogenase / enoyl-CoA hydratase / 3-hydroxybutyryl-CoA epimerase: LX00_15585; 3-hydroxyacyl-CoA dehydrogenase / enoyl-CoA hydratase / 3-hydroxybutyryl-CoA epimerase / enoyl-CoA isomerase: fadB.
(S)-3-Hydroxyisobutyrate <=> (S)-Methylmalonate semialdehyde. (S)-3-Hydroxyisobutyrate + NAD+ <=> (S)-Methylmalonate semialdehyde + NADH + H+ (R05066, EC 1.1.1.31). Catalysed by 3-hydroxyisobutyrate dehydrogenase: LX00_00685.
(S)-Methylmalonate semialdehyde <=> Propanoyl-CoA. (S)-Methylmalonate semialdehyde + CoA + NAD+ <=> Propanoyl-CoA + CO2 + NADH + H+ (R00935, EC 1.2.1.27). Catalysed by malonate-semialdehyde dehydrogenase (acetylating) / methylmalonate-semialdehyde dehydrogenase: LX00_00680, LX00_12050, LX00_17685.
(S)-Methylmalonate semialdehyde <=> L-3-Aminoisobutanoate. L-Alanine + (S)-Methylmalonate semialdehyde <=> Pyruvate + L-3-Aminoisobutanoate (R04187, EC 2.6.1.18). Catalysed by beta-alanine--pyruvate transaminase: LX00_12055.
(9Z,12Z,15Z)-Octadecatrienoic acid <=> Phosphatidylcholine. Phosphatidylcholine + H2O <=> 1-Acyl-sn-glycero-3-phosphocholine + (9Z,12Z,15Z)-Octadecatrienoic acid (R07859, EC 3.1.1.4). Catalysed by phospholipase A1/A2: LX00_10270.
(9Z,12Z,15Z)-Octadecatrienoic acid <=> Phosphatidylcholine. Phosphatidylcholine + H2O <=> 2-Acyl-sn-glycero-3-phosphocholine + (9Z,12Z,15Z)-Octadecatrienoic acid (R07860, EC 3.1.1.32). Catalysed by phospholipase A1/A2: LX00_10270.
D-Phenylalanine <=> Phenylpyruvate. D-Phenylalanine + H2O + Quinone <=> Phenylpyruvate + Ammonia + Hydroquinone (R01374, EC 1.4.5.1). Catalysed by D-amino-acid dehydrogenase: LX00_00650, LX00_10915.
Phenylpyruvate <=> 2-Hydroxyphenylacetate. Phenylpyruvate + Oxygen <=> 2-Hydroxyphenylacetate + CO2 (R01372, EC 1.13.11.27). Catalysed by 4-hydroxyphenylpyruvate dioxygenase: LX00_18430.
2-Phenylacetamide <=> Phenylacetic acid. 2-Phenylacetamide + H2O <=> Phenylacetic acid + Ammonia (R02540, EC 3.5.1.4). Catalysed by amidase: LX00_10000.
Phenylacetic acid <=> Phenylacetaldehyde. Phenylacetaldehyde + NAD+ + H2O <=> Phenylacetic acid + NADH + H+ (R02536, EC 1.2.1.39). Catalysed by phenylacetaldehyde dehydrogenase: LX00_09940.
L-Phenylalanine <=> 2-Phenylacetamide. L-Phenylalanine + Oxygen <=> 2-Phenylacetamide + CO2 (R00698, EC 1.11.1.21). Catalysed by catalase-peroxidase: LX00_02125.
4-Hydroxyphenylacetaldehyde <=> 4-Hydroxyphenylacetate. 4-Hydroxyphenylacetaldehyde + NAD+ + H2O <=> 4-Hydroxyphenylacetate + NADH + H+ (R02695, EC 1.2.1.39). Catalysed by phenylacetaldehyde dehydrogenase: LX00_09940.
4-Hydroxyphenylacetate <=> 3,4-Dihydroxyphenylacetate. 4-Hydroxyphenylacetate + Oxygen + NADH + H+ <=> 3,4-Dihydroxyphenylacetate + NAD+ + H2O (R02698, EC 1.14.14.9). Catalysed by 4-hydroxyphenylacetate 3-hydroxylase, reductase component: LX00_09695, LX00_09960; 4-hydroxyphenylacetate 3-monooxygenase: LX00_09700.
4-Coumaryl alcohol <=> p-Hydroxyphenyl lignin (R04007, EC 1.11.1.21). Catalysed by catalase-peroxidase: LX00_02125.
Coniferyl alcohol <=> Guaiacyl lignin (R02596, EC 1.11.1.21). Catalysed by catalase-peroxidase: LX00_02125.
Sinapyl alcohol <=> Syringyl lignin (R03919, EC 1.11.1.21). Catalysed by catalase-peroxidase: LX00_02125.
Itaconate <=> Itaconyl-CoA. ATP + Itaconate + CoA <=> ADP + Orthophosphate + Itaconyl-CoA (R02404, EC 6.2.1.5). Catalysed by succinyl-CoA synthetase alpha subunit: LX00_14505; succinyl-CoA synthetase beta subunit: sucC.
GTP <=> GMP. GTP + H2O <=> GMP + Diphosphate (R00426, EC 3.6.1.9). Catalysed by nucleoside triphosphate diphosphatase: LX00_02870.
GTP <=> Guanosine 3'-diphosphate 5'-triphosphate. ATP + GTP <=> AMP + Guanosine 3'-diphosphate 5'-triphosphate (R00429, EC 2.7.6.5). Catalysed by GTP pyrophosphokinase: LX00_02860; GTP diphosphokinase / guanosine-3',5'-bis(diphosphate) 3'-diphosphatase: LX00_17040.
Guanosine 3'-diphosphate 5'-triphosphate <=> Guanosine 3',5'-bis(diphosphate). Guanosine 3'-diphosphate 5'-triphosphate + H2O <=> Guanosine 3',5'-bis(diphosphate) + Orthophosphate (R03409, EC 3.6.1.11, 3.6.1.40). Catalysed by exopolyphosphatase / guanosine-5'-triphosphate,3'-diphosphate pyrophosphatase: LX00_02995.
Guanosine 3',5'-bis(diphosphate) <=> GDP. Guanosine 3',5'-bis(diphosphate) + H2O <=> GDP + Diphosphate (R00336, EC 3.1.7.2). Catalysed by GTP diphosphokinase / guanosine-3',5'-bis(diphosphate) 3'-diphosphatase: LX00_17040.
GTP <=> 3',5'-Cyclic GMP. GTP <=> 3',5'-Cyclic GMP + Diphosphate (R00434, EC 4.6.1.1). Catalysed by adenylate cyclase: LX00_08210.
Guanine <=> GMP. GMP + Diphosphate <=> Guanine + 5-Phospho-alpha-D-ribose 1-diphosphate (R01229, EC 2.4.2.22, 2.4.2.8). Catalysed by hypoxanthine phosphoribosyltransferase: LX00_00125; xanthine phosphoribosyltransferase: LX00_16275.
Xanthine <=> Xanthosine 5'-phosphate. Xanthosine 5'-phosphate + Diphosphate <=> Xanthine + 5-Phospho-alpha-D-ribose 1-diphosphate (R02142, EC 2.4.2.22, 2.4.2.8). Catalysed by hypoxanthine phosphoribosyltransferase: LX00_00125; xanthine phosphoribosyltransferase: LX00_16275.
Xanthosine 5'-phosphate <=> Xanthosine. Xanthosine 5'-phosphate + H2O <=> Xanthosine + Orthophosphate (R02719, EC 3.1.3.5). Catalysed by 5'-nucleotidase: LX00_08940; 5'/3'-nucleotidase: LX00_13290.
Xanthosine <=> Xanthine. Xanthosine + Orthophosphate <=> Xanthine + alpha-D-Ribose 1-phosphate (R02297, EC 2.4.2.1). Catalysed by purine/pyrimidine-nucleoside phosphorylase: LX00_01705.
dGTP <=> dGMP. dGTP + H2O <=> dGMP + Diphosphate (R01855, EC 3.6.1.-). Catalysed by XTP/dITP diphosphohydrolase: LX00_02435.
dGTP <=> Deoxyguanosine. dGTP + H2O <=> Deoxyguanosine + Triphosphate (R01856, EC 3.1.5.1). Catalysed by dGTPase: LX00_13880.
Deoxyguanosine <=> dGMP. dGMP + H2O <=> Deoxyguanosine + Orthophosphate (R01968, EC 3.1.3.5). Catalysed by 5'-nucleotidase: LX00_08940; 5'/3'-nucleotidase: LX00_13290.
Dihydrofolate <=> Folate. Dihydrofolate + NAD+ <=> Folate + NADH + H+ (R02235, EC 1.5.1.3). Catalysed by dihydrofolate reductase: LX00_02375.
Folate <=> Tetrahydrofolate. Tetrahydrofolate + 2 NAD+ <=> Folate + 2 NADH + 2 H+ (R00937, EC 1.5.1.3). Catalysed by dihydrofolate reductase: LX00_02375.
Tetrahydrofolate <=> 10-Formyltetrahydrofolate. 10-Formyltetrahydrofolate + H2O <=> Formate + Tetrahydrofolate (R00944, EC 3.5.1.10). Catalysed by formyltetrahydrofolate deformylase: LX00_02345.
Folinic acid <=> 5,10-Methenyltetrahydrofolate. ATP + Folinic acid + H+ <=> ADP + Orthophosphate + 5,10-Methenyltetrahydrofolate (R02301, EC 6.3.3.2). Catalysed by 5-formyltetrahydrofolate cyclo-ligase: LX00_05225.
Tetrahydrofolate <=> 10-Formyltetrahydrofolate. L-Methionyl-tRNA + 10-Formyltetrahydrofolate <=> Tetrahydrofolate + N-Formylmethionyl-tRNA (R03940, EC 2.1.2.9). Catalysed by methionyl-tRNA formyltransferase: LX00_18630.
Tetrahydrofolate <=> 5,10-Methenyltetrahydrofolate. 5'-Phosphoribosylglycinamide + 5,10-Methenyltetrahydrofolate + H2O <=> 5'-Phosphoribosyl-N-formylglycinamide + Tetrahydrofolate (R04326, EC 2.1.2.2). Catalysed by phosphoribosylglycinamide formyltransferase 1: LX00_13985.
Folate <=> Tetrahydrofolate. Tetrahydrofolate + 2 NADP+ <=> Folate + 2 NADPH + 2 H+ (R00940, EC 1.5.1.3). Catalysed by dihydrofolate reductase: LX00_02375.
Dihydrofolate <=> Folate. Dihydrofolate + NADP+ <=> Folate + NADPH + H+ (R02236, EC 1.5.1.3). Catalysed by dihydrofolate reductase: LX00_02375.
L-Methionine <=> Methanethiol. O-Acetyl-L-homoserine + Methanethiol <=> L-Methionine + Acetate (R00651, EC 2.5.1.49). Catalysed by O-acetylhomoserine (thiol)-lyase: LX00_17295.
Thiosulfate <=> Sulfite. Thiosulfate + Cyanide ion <=> Sulfite + Thiocyanate (R01931, EC 2.8.1.1). Catalysed by thiosulfate/3-mercaptopyruvate sulfurtransferase: LX00_18270.
P1,P4-Bis(5'-adenosyl)tetraphosphate <=> ADP. P1,P4-Bis(5'-adenosyl)tetraphosphate + H2O <=> 2 ADP (R00125, EC 3.6.1.41). Catalysed by bis(5'-nucleosyl)-tetraphosphatase (symmetrical): LX00_16085.
Adenosine <=> Adenine. Adenosine + Orthophosphate <=> Adenine + alpha-D-Ribose 1-phosphate (R01561, EC 2.4.2.1). Catalysed by purine-nucleoside/S-methyl-5'-thioadenosine phosphorylase / adenosine deaminase: LX00_03925; purine/pyrimidine-nucleoside phosphorylase: LX00_01705.
ATP <=> AMP. ATP + H2O <=> AMP + Diphosphate (R00087, EC 3.6.1.9). Catalysed by nucleoside triphosphate diphosphatase: LX00_02870.
ATP <=> 3',5'-Cyclic AMP. ATP <=> 3',5'-Cyclic AMP + Diphosphate (R00089, EC 4.6.1.1). Catalysed by adenylate cyclase: LX00_08210.
3',5'-Cyclic AMP <=> AMP. 3',5'-Cyclic AMP + H2O <=> AMP (R00191, EC 3.1.4.53). Catalysed by 3',5'-cyclic-AMP phosphodiesterase: LX00_01340.
dADP <=> dAMP. ATP + dAMP <=> ADP + dADP (R01547, EC 2.7.4.3). Catalysed by adenylate kinase: LX00_05170.
dAMP <=> Deoxyadenosine. dAMP + H2O <=> Deoxyadenosine + Orthophosphate (R02088, EC 3.1.3.5). Catalysed by 5'-nucleotidase: LX00_08940; 5'/3'-nucleotidase: LX00_13290.
Deoxyadenosine <=> Deoxyinosine. Deoxyadenosine + H2O <=> Deoxyinosine + Ammonia (R02556, EC 3.5.4.4). Catalysed by adenosine deaminase: LX00_03285.
Dimethyl sulfone <=> Methanesulfonic acid. Dimethyl sulfone + 2 Reduced FMN + 2 Oxygen <=> Methanesulfonic acid + Formaldehyde + 2 FMN + 2 H2O (R10203, EC 1.14.14.35). Catalysed by dimethylsulfone monooxygenase: LX00_17875.
Methanesulfonic acid <=> Sulfite. Methanesulfonic acid + Reduced FMN + Oxygen <=> FMN + Sulfite + H2O + Formaldehyde (R10206, EC 1.14.14.34, 1.14.14.5). Catalysed by FMN reductase: LX00_17870; alkanesulfonate monooxygenase: LX00_00330.
